One subsystem of iCN718 strain model 470.1765, a genome-scale metabolic model of Acinetobacter baumannii strain 470.1765: 27 reactions and 15 genes.

1. DTMP kinase, EC 2.7.4.12, 2.7.4.13, 2.7.4.9
   ATP C10H12N5O13P3 + DTMP C10H13N2O8P <-> ADP C10H12N5O10P2 + DTDP C10H13N2O11P2  (cytosol)
   Genes: ABAYE0933

2. Nucleoside-diphosphate kinase (ATP:dTDP), EC 2.7.4.6
   ATP C10H12N5O13P3 + DTDP C10H13N2O11P2 <-> ADP C10H12N5O10P2 + DTTP C10H13N2O14P3  (cytosol)
   Genes: ABAYE3267

3. Cytidylate kinase (CMP), EC 2.7.4.14, 2.7.4.25
   ATP C10H12N5O13P3 + CMP C9H12N3O8P <-> ADP C10H12N5O10P2 + CDP C9H12N3O11P2  (cytosol)
   Genes: ABAYE2062

4. Nucleoside-diphosphate kinase (ATP:CDP), EC 2.7.4.6
   ATP C10H12N5O13P3 + CDP C9H12N3O11P2 <-> ADP C10H12N5O10P2 + CTP C9H12N3O14P3  (cytosol)
   Genes: ABAYE3267

5. DCTP deaminase, EC 3.5.4.13
   CTP C9H12N3O14P3 + H2O + H+ -> Ammonium + UTP C9H11N2O15P3  (cytosol)
   Genes: ABAYE3025

6. CTP synthase (glutamine), EC 6.3.4.2
   ATP C10H12N5O13P3 + L-Glutamine + H2O + UTP C9H11N2O15P3 -> ADP C10H12N5O10P2 + CTP C9H12N3O14P3 + L-Glutamate + 2 H+ + Phosphate  (cytosol)
   Genes: pyrG

7. Nucleoside triphosphate pyrophosphorylase (utp), EC 3.6.1.8, 3.6.1.9
   H2O + UTP C9H11N2O15P3 -> H+ + Diphosphate + UMP C9H11N2O9P  (cytosol)
   Genes: ABAYE3179

8. Uracil phosphoribosyltransferase, EC 2.4.2.9
   5-Phospho-alpha-D-ribose 1-diphosphate + Uracil <-> Diphosphate + UMP C9H11N2O9P  (cytosol)
   Genes: ABAYE3047

9. 5'-nucleotidase (UMP), EC 3.1.3.5
   H2O + UMP C9H11N2O9P -> Phosphate + Uridine  (cytosol)
   Genes: ABAYE1047 or ABAYE1886

10. Ribonucleoside-diphosphate reductase (CDP), EC 1.17.4.1
   CDP C9H12N3O11P2 + Reduced thioredoxin -> DCDP C9H12N3O10P2 + H2O + Oxidized thioredoxin  (cytosol)
   Genes: ABAYE3065 and ABAYE3067

11. Nucleoside-diphosphate kinase (ATP:dCDP), EC 2.7.4.6
   ATP C10H12N5O13P3 + DCDP C9H12N3O10P2 <-> ADP C10H12N5O10P2 + DCTP C9H12N3O13P3  (cytosol)
   Genes: ABAYE3267

12. DCTP deaminase, EC 3.5.4.13
   DCTP C9H12N3O13P3 + H2O + H+ -> DUTP C9H11N2O14P3 + Ammonium  (cytosol)
   Genes: ABAYE3025

13. Nucleoside-diphosphate kinase (ATP:dUDP), EC 2.7.4.6
   ATP C10H12N5O13P3 + DUDP C9H11N2O11P2 <-> ADP C10H12N5O10P2 + DUTP C9H11N2O14P3  (cytosol)
   Genes: ABAYE3267

14. DUTP diphosphatase, EC 3.6.1.-, 3.6.1.23, 3.6.1.9
   DUTP C9H11N2O14P3 + H2O -> DUMP C9H11N2O8P + H+ + Diphosphate  (cytosol)
   Genes: ABAYE3179 or ABAYE2929

15. Uridylate kinase (dUMP), EC 2.7.4.13, 2.7.4.4, 2.7.4.9
   ATP C10H12N5O13P3 + DUMP C9H11N2O8P <-> ADP C10H12N5O10P2 + DUDP C9H11N2O11P2  (cytosol)
   Genes: ABAYE0933

16. Cytidylate kinase (dCMP), EC 2.7.4.13, 2.7.4.14, 2.7.4.25
   ATP C10H12N5O13P3 + DCMP C9H12N3O7P <-> ADP C10H12N5O10P2 + DCDP C9H12N3O10P2  (cytosol)
   Genes: ABAYE2062

17. Thioredoxin reductase (NADPH), EC 1.6.4.5, 1.8.1.9
   H+ + Nicotinamide adenine dinucleotide phosphate - reduced + Oxidized thioredoxin -> Nicotinamide adenine dinucleotide phosphate + Reduced thioredoxin  (cytosol)
   Genes: ABAYE2940 or ABAYE3661

18. Ribonucleoside-diphosphate reductase (UDP), EC 1.17.4.1
   Reduced thioredoxin + UDP C9H11N2O12P2 -> DUDP C9H11N2O11P2 + H2O + Oxidized thioredoxin  (cytosol)
   Genes: ABAYE3065 and ABAYE3067

19. Deoxyuridine phosphorylase, EC 2.4.2.1, 2.4.2.2, 2.4.2.3
   Deoxyuridine + Phosphate -> 2-Deoxy-D-ribose 1-phosphate + Uracil  (cytosol)

20. Pseudouridylate synthase
   2 H+ + Alpha-D-Ribose 5-phosphate + Uracil <-> H2O + Pseudouridine 5 phosphate C9H11N2O9P  (cytosol)
   Genes: ABAYE1445

21. Cytosine deaminase, EC 3.5.4.1
   Cytosine + H2O + H+ <-> Ammonium + Uracil  (cytosol)

22. 5'-nucleotidase (CMP), EC 3.1.3.5, 3.1.3.91
   CMP C9H12N3O8P + H2O -> Cytidine + Phosphate  (cytosol)
   Genes: ABAYE1047 or ABAYE1886

23. Cytidine deaminase, EC 3.5.4.5
   Cytidine + H2O + H+ -> Ammonium + Uridine  (cytosol)

24. 5'-nucleotidase (dCMP), EC 3.1.3.5, 3.1.3.89
   DCMP C9H12N3O7P + H2O -> Deoxycytidine + Phosphate  (cytosol)
   Genes: ABAYE1047 or ABAYE1886

25. 5'-nucleotidase (dTMP), EC 3.1.3.35, 3.1.3.5, 3.1.3.89
   DTMP C10H13N2O8P + H2O -> Phosphate + Thymidine C10H14N2O5  (cytosol)
   Genes: ABAYE1047 or ABAYE1886

26. Thymidine phosphorylase, EC 2.4.2.2, 2.4.2.4
   Phosphate + Thymidine C10H14N2O5 -> 2-Deoxy-D-ribose 1-phosphate + Thymine C5H6N2O2  (cytosol)

27. 5-Methylcytosine aminohydrolase, EC 3.5.4.1
   5-Methylcytosine + H2O + H+ -> Ammonium + Thymine C5H6N2O2  (cytosol)

Genes: pyrG, ABAYE3267, ABAYE3065, ABAYE3067, ABAYE0933, ABAYE2062, ABAYE2940, ABAYE3661, ABAYE3047, ABAYE1445, ABAYE1047, ABAYE1886, ABAYE3025, ABAYE3179, ABAYE2929

Subsystem: Pyrimidine metabolism